One subsystem of AGORA2 Bacillus cereus VD048, a genome-scale metabolic model of Bacillus cereus VD048, version 2.01: 17 reactions and 36 genes.

1. 3-aminobutyryl-CoA ammonia-lyase, EC 4.3.1.14
   L-3-Aminobutyryl-CoA + H+ → crotonoyl-CoA(4-) + Ammonium  (cytosol)
   Genes: WP_002012258.1

2. Lysine biosynthesis AAA pathway 2/AcetylCoA to Lysine
   N2-Acetyl-L-aminoadipyl-delta-phosphate + NADPH → N2-Acetyl-L-aminoadipate semialdehyde + NADP+ + phosphate  (cytosol)
   Genes: WP_002109897.1 or WP_002014577.1 or IIG_RS05670 or IIG_RS12550

3. N2-(D-1-carboxylethyl)-L-lysine:NADP+ oxidoreductase (L-lysine-forming)
   H2O + Lysopine + NADP+ ⇌ H+ + L-lysine + NADPH + Pyruvate  (cytosol)
   Genes: IIG_RS28605 or IIG_RS09710 or WP_002165558.1 or WP_002009930.1 or WP_002014956.1 or IIG_RS03730

4. Lysine 2,3-aminomutase (EC 5.4.3.2)
   L-lysine ⇌ (3S)-3,6-Diaminohexanoate  (cytosol)
   Genes: WP_002012651.1 or IIG_RS13130

5. lysine decarboxylase, EC 4.1.1.18
   H+ + L-lysine → 1,5-Diaminopentane + CO2  (cytosol)
   Genes: IIG_RS04605 or WP_002166367.1 or WP_002128878.1

6. L-lysine:oxygen 6-oxidoreductase (deaminating)
   H2O + L-lysine + O2 → L-allysine + Hydrogen peroxide + Ammonium  (cytosol)
   Genes: IIG_RS10490

7. N6-(L-1,3-Dicarboxypropyl)-L-lysine:NAD+ oxidoreductase
   H2O + NAD+ + L-saccharopinate(1-) ⇌ L-allysine + L-glutamate + H+ + NADH  (cytosol)
   Genes: WP_002166110.1 or WP_002013823.1 or IIG_RS08325

8. L,L-diaminopimelate aminotransferase (irreversible)
   L-glutamate + H2O + H+ + 2,3,4,5-Tetrahydrodipicolinate → LL-2,6-Diaminoheptanedioate + 2-Oxoglutarate  (cytosol)
   Genes: 1053226.3.900.peg

9. diaminopimelate epimerase, EC 5.1.1.7
   LL-2,6-Diaminoheptanedioate ⇌ meso-2,6-Diaminoheptanedioate  (cytosol)
   Genes: IIG_RS23390 or WP_002166529.1 or WP_002164913.1

10. diaminopimelate decarboxylase, EC 4.1.1.20
   meso-2,6-Diaminoheptanedioate + H+ → CO2 + L-lysine  (cytosol)
   Genes: 1053226.3.1905_21.peg or 1053226.3.2289_21.peg or 1053226.3.2296_21.peg

11. Acetyl-L,L-diaminopimelate aminotransferase, EC 2.6.1.-
   2-Oxoglutarate + N6-Acetyl-LL-2,6-diaminoheptanedioate ⇌ N Acetyl L 2 amino 6 oxopimelate + L-glutamate  (cytosol)
   Genes: 1053226.3.901.peg

12. 4-hydroxy-tetrahydrodipicolinate synthase
   L-Aspartate 4-semialdehyde + Pyruvate ⇌ 4-hydroxy-tetrahydrodipicolinate + H2O + H+  (cytosol)
   Genes: 1053226.3.1138.peg

13. 4-hydroxy-tetrahydrodipicolinate reductase
   4-hydroxy-tetrahydrodipicolinate + H+ + NADH ⇌ H2O + NAD+ + 2,3,4,5-Tetrahydrodipicolinate  (cytosol)
   Genes: 1053226.3.3363.peg

14. D-2,6-Diaminohexanoic acid 5,6-aminomutase
   D-lysine ⇌ 2,5-Diaminohexanoate  (cytosol)
   Genes: WP_002010346.1 or WP_002015359.1

15. N-acetyl-L,L-diaminopimelate deacetylase irreversible
   H2O + N6-Acetyl-LL-2,6-diaminoheptanedioate → LL-2,6-Diaminoheptanedioate + Acetate  (cytosol)
   Genes: 1053226.3.4818_17.peg

16. D-Lysine:2-oxocarboxylate aminotransferase
   2-Oxocarboxylate + D-lysine ⇌ 6-amino-2-oxohexanoic acid + D-Amino acid + H+  (cytosol)
   Genes: WP_002129974.1 or WP_002165885.1

17. rxn01421
   2-oxoadipate(2-) + NAD+ + Ammonium ⇌ 2-aminomuconate(2-) + H2O + H+ + NADH  (cytosol)
   Genes: WP_002010035.1

Subsystem: Lysine metabolism